A KEGG organism pathway
Organism: Moritella sp. 24 (Prokaryotes > Bacteria > other Gammaproteobacteria > Alteromonadales)
Projected from a reference pathway through KEGG orthologs, so not all of it need apply to this organism.
Only part of this genome's gene assignments is listed here.

[Reactions]
Pantetheine 4'-phosphate <=> Dephospho-CoA. Dephospho-CoA + H2O <=> Pantetheine 4'-phosphate + AMP (R03036, EC 3.6.1.9). Catalysed by nucleoside triphosphate diphosphatase: mazG (HWV00_02425).

This pathway is Pantothenate and CoA biosynthesis - Moritella sp. 24.
KEGG pathway mori00770
Class: Metabolism > Metabolism of cofactors and vitamins
